One subsystem of SRR22360819_bin.26 (ParkinsonLab/Chicken_microbiome), a genome-scale metabolic model of an organism or community that the file does not name: 18 reactions and 1 gene.

1. Tryptamine:oxygen oxidoreductase(deaminating)(flavin-containing), EC 1.4.3.21, 1.4.3.4, 1.4.3.9
   H2O + O2 + Tryptamine => H2O2 + NH3 + Indoleacetaldehyde  (cytosol)
   Genes: k141_107204_4970_3885

2. Tyramine:oxygen oxidoreductase(deaminating)(flavin-containing), EC 1.4.3.21, 1.4.3.4, 1.4.3.9
   H2O + O2 + Tyramine => H2O2 + NH3 + 4-Hydroxyphenylacetaldehyde  (cytosol)
   Genes: k141_107204_4970_3885

3. Aminoacetone:oxygen oxidoreductase(deaminating)(flavin-containing), EC 1.4.3.21, 1.4.3.4, 1.4.3.9
   H2O + O2 + Aminoacetone => H2O2 + NH3 + 2-Oxopropanal  (cytosol)
   Genes: k141_107204_4970_3885

4. 4-[(1R)-2-Amino-1-hydroxyethyl]-1,2-benzenediol:oxygen oxidoreductase(deaminating)(flavin-containing), EC 1.4.3.21, 1.4.3.4, 1.4.3.9
   H2O + O2 + Arterenol => H2O2 + NH3 + 3,4-Dihydroxymandelaldehyde  (cytosol)
   Genes: k141_107204_4970_3885

5. Phenethylamine:oxygen oxidoreductase (deaminating), EC 1.4.3.21, 1.4.3.4, 1.4.3.9
   H2O + O2 + Phenethylamine => H2O2 + NH3 + alpha-Tolualdehyde  (cytosol)
   Genes: k141_107204_4970_3885

6. 5-Hydroxytryptamine:oxygen oxidoreductase(deaminating)(flavin-containing), EC 1.4.3.21, 1.4.3.4, 1.4.3.9
   H2O + O2 + Serotonin => H2O2 + NH3 + 5-Hydroxyindoleacetaldehyde  (cytosol)
   Genes: k141_107204_4970_3885

7. 4-[(1R)-1-Hydroxy-2-(methylamino)ethyl]-1,2-benzenediol:oxygen oxidoreductase(deaminating)(flavin-containing), EC 1.4.3.21, 1.4.3.4, 1.4.3.9
   H2O + O2 + L-Adrenaline => H2O2 + 3,4-Dihydroxymandelaldehyde + Methanamine  (cytosol)
   Genes: k141_107204_4970_3885

8. N-Acetylputrescine:oxygen oxidoreductase(deaminating)(flavin-containing), EC 1.4.3.21, 1.4.3.4, 1.4.3.9
   H2O + O2 + N-Acetylputrescine => H2O2 + NH3 + N4-Acetylaminobutanal  (cytosol)
   Genes: k141_107204_4970_3885

9. 4-(2-Aminoethyl)-1,2-benzenediol:oxygen oxidoreductase(deaminating)(flavin-containing), EC 1.4.3.21, 1.4.3.4, 1.4.3.9
   H2O + O2 + Dopamine => H2O2 + NH3 + Protocatechuatealdehyde  (cytosol)
   Genes: k141_107204_4970_3885

10. N-Methylhistamine:oxygen oxidoreductase (deaminating) (copper-containing), EC 1.4.3.21, 1.4.3.4, 1.4.3.9
   H2O + O2 + 3-Methylhistamine => H2O2 + NH3 + Methylimidazoleacetaldehyde  (cytosol)
   Genes: k141_107204_4970_3885

11. 3-Methoxytyramine:oxygen oxidoreductase (deaminating) (copper-containing), EC 1.4.3.21, 1.4.3.4, 1.4.3.9
   H2O + O2 + 3-Methoxytyramine => H2O2 + NH3 + 3-Methoxy-4-hydroxyphenylacetaldehyde  (cytosol)
   Genes: k141_107204_4970_3885

12. L-Normetanephrine:oxygen oxidoreductase (deaminating) (copper-containing), EC 1.4.3.21, 1.4.3.4, 1.4.3.9
   H2O + O2 + L-Normetanephrine => H2O2 + NH3 + 3-Methoxy-4-hydroxyphenylglycolaldehyde  (cytosol)
   Genes: k141_107204_4970_3885

13. L-Metanephrine:oxygen oxidoreductase (deaminating) (flavin-containing), EC 1.4.3.21, 1.4.3.4, 1.4.3.9
   H2O + O2 + L-Metanephrine => H2O2 + Methanamine + 3-Methoxy-4-hydroxyphenylglycolaldehyde  (cytosol)
   Genes: k141_107204_4970_3885

14. 3-Hydroxykynurenamine:oxygen oxidoreductase(deaminating)(flavin-containing), EC 1.4.3.21, 1.4.3.4, 1.4.3.9
   O2 + 3-Hydroxykynurenamine => H2O2 + NH3 + Quinoline-4,8-diol  (cytosol)
   Genes: k141_107204_4970_3885

15. 5-Hydroxykynurenamine:oxygen oxidoreductase(deaminating)(flavin-containing), EC 1.4.3.21, 1.4.3.4, 1.4.3.9
   O2 + 5-Hydroxykynurenamine => H2O2 + NH3 + Quinoline-4,6-diol  (cytosol)
   Genes: k141_107204_4970_3885

16. didemethylcitalopram:oxygen oxidoreductase(deaminating)(flavin-containing), EC 1.4.3.21, 1.4.3.4, 1.4.3.9
   H2O + O2 + Didemethylcitalopram => H2O2 + NH3 + Citalopram aldehyde  (cytosol)
   Genes: k141_107204_4970_3885

17. Citalopram:oxygen oxidoreductase(deaminating)(flavin-containing), EC 1.4.3.21, 1.4.3.4, 1.4.3.9
   H2O + O2 + Citalopram => H2O2 + Citalopram aldehyde + (CH3)2NH  (cytosol)
   Genes: k141_107204_4970_3885

18. Demethylcitalopram:oxygen oxidoreductase(deaminating)(flavin-containing), EC 1.4.3.21, 1.4.3.4, 1.4.3.9
   H2O + O2 + Demethylcitalopram => H2O2 + Methanamine + Citalopram aldehyde  (cytosol)
   Genes: k141_107204_4970_3885

Subsystem: L-tryptophan degradation VI (via tryptamine)